Reactions with no subsystem in Komagataella phaffii GS115 (part 4 of 122)
Subsystem of modelPP_BGL (edkerk/pcSecYeastSpecies), a genome-scale metabolic model of Komagataella phaffii GS115. It holds 18080 reactions and 849 genes.

- PAS_FragB_0061_folding → PPCK_no_1_fwd_complex in the cytoplasm. PPCK_no_1_fwd_complex_formation, no gene assigned.
- PAS_FragB_0061_folding → PAS_FragB_0061_misfolding in the cytoplasm. PAS_FragB_0061 Misfolding, no gene assigned.
- PAS_FragB_0061_misfolding → PAS_FragB_0061_subunit in the cytoplasm. PAS_FragB_0061 Misfolding, no gene assigned.
- 724 H2O + 724 ATP + PAS_FragB_0061_subunit → 724 H+ + 724 Phosphate + 16 L-Glutamine + 37 L-Glutamate + 724 ADP + 16 L-Methionine + 38 L-Serine + 39 L-Alanine + 29 L-Aspartate + 39 Glycine + 26 L-Asparagine + 19 L-Arginine + 9 L-Tryptophan + 21 L-Phenylalanine + 40 L-Lysine + 23 L-Tyrosine + 43 L-Threonine + 10 L-Cysteine + 41 L-Leucine + 12 L-Histidine + 33 L-Valine + 30 L-Proline + 37 L-Isoleucine in the cytoplasm. r_PAS_FragB_0061_subunit_degradation, no gene assigned.
- Oxygen + L-Cysteine → H+ + 3-Sulfino-L-alanine in the cytoplasm. cysteine oxidase, encoded by PAS_chr2-2_0322.
- H+ + 3-Sulfino-L-alanine → CO2 + Hypotaurine in the cytoplasm. 3-Sulfino-L-alanine carboxy-lyase, encoded by PAS_chr3_0965.
- H2O + NAD+ + Hypotaurine → H+ + NADH + Taurine in the cytoplasm. hypotaurine:NAD+ oxidoreductase, no gene assigned.
- 2-Oxoglutarate + Oxygen + Taurine → H+ + CO2 + Succinate + Sulfite + Aminoacetaldehyde in the cytoplasm. Taurine dioxygenase, encoded by PAS_chr2-1_0198.
- 5 H+ + 3 NADPH + Sulfite → 3 H2O + 3 NADP + Hydrogen sulfide in the cytoplasm. sulfite reductase (NADPH2), encoded by PAS_chr3_1084.
- L-Serine + Hydrogen sulfide → H2O + L-Cysteine in the cytoplasm. L-serine hydro-lyase (adding hydrogen sulfide, L-cysteine-forming), encoded by PAS_chr2-2_0137.
- L-Cysteine + O-Acetyl-L-homoserine → H+ + Acetate + L-Cystathionine in the cytoplasm. Cystathionine gamma-synthase, encoded by PAS_chr2-1_0752.
- H2O + L-Cystathionine → Ammonium + L-Cysteine + 2-Oxobutanoate in the cytoplasm. cystathionine g-lyase, encoded by PAS_chr1-4_0489.
- H2O + L-Cystathionine → Ammonium + L-Homocysteine + Pyruvate in the cytoplasm. cystathionine b-lyase, encoded by PAS_chr2-1_0358.
- L-Homocysteine + L-Serine → H2O + L-Cystathionine in the cytoplasm. cystathionine beta-synthase, encoded by PAS_chr2-2_0137.
- S-Adenosyl-L-methionine + L-Homocysteine → H+ + L-Methionine + S-Adenosyl-L-homocysteine in the cytoplasm. homocysteine S-methyltransferase, encoded by PAS_chr4_0664.
- S-Adenosyl-L-methionine + L-Homocysteine → H+ + L-Methionine + S-Adenosyl-L-homocysteine in the cytoplasm. homocysteine S-methyltransferase, encoded by PAS_chr2-1_0160.
- L-Homocysteine + 5-Methyltetrahydrofolate → L-Methionine + Tetrahydrofolate in the cytoplasm. methionine synthase, encoded by PAS_chr2-1_0160.
- L-Serine + Tetrahydrofolate → H2O + Glycine + 5,10-Methylenetetrahydrofolate in the cytoplasm. glycine hydroxymethyltransferase, reversible, encoded by PAS_chr4_0415.
- ATP + Glycine + gamma-L-Glutamyl-L-cysteine → H+ + Phosphate + ADP + Reduced glutathione in the cytoplasm. glutathione synthetase, encoded by PAS_chr1-4_0496.
- 2 Reduced glutathione + H2O2 → 2 H2O + Oxidized glutathione in the cytoplasm. glutathione peridoxase, encoded by PAS_chr2-2_0382.
- 2 H2O + Oxidized glutathione → 2 Reduced glutathione + H2O2 in the cytoplasm. glutathione peridoxase, encoded by PAS_chr2-2_0382.
- 2 Reduced glutathione + H2O2 → 2 H2O + Oxidized glutathione in the cytoplasm. glutathione peridoxase, encoded by PAS_chr4_0840.
- 2 H2O + Oxidized glutathione → 2 Reduced glutathione + H2O2 in the cytoplasm. glutathione peridoxase, encoded by PAS_chr4_0840.
- Reduced glutathione + Formaldehyde → S-(Hydroxymethyl)glutathione in the cytoplasm. formaldehyde glutathione ligase (spontaneous), encoded by PAS_chr2-1_0313.
- NAD+ + S-(Hydroxymethyl)glutathione → H+ + NADH + S-Formylglutathione in the cytoplasm. formaldehyde dehydrogenase, encoded by PAS_chr3_1028.
- H2O + S-Formylglutathione → H+ + Reduced glutathione + Formate in the cytoplasm. S-Formylglutathione hydralase, encoded by PAS_chr3_0867.
- NAD+ + Formate → CO2 + NADH in the cytoplasm. formate dehydrogenase, encoded by PAS_chr3_0932.
- NAD+ + Formate → CO2 + NADH in the cytoplasm. formate dehydrogenase, encoded by PAS_chr4_0593.
- H+ + Reduced glutathione + Formate → H2O + S-Formylglutathione in the cytoplasm. S-Formylglutathione hydralase, encoded by PAS_chr3_0867.
- H2O + Reduced glutathione → L-Glutamate + Cys-Gly in the cytoplasm. glutathione hydralase (periplasmic), encoded by PAS_chr3_0561.
- H2O + Cys-Gly → Glycine + L-Cysteine in the cytoplasm. alanyl aminopeptidase (cys-gly), encoded by PAS_chr2-1_0667.
- H2O + Cys-Gly → Glycine + L-Cysteine in the cytoplasm. alanyl aminopeptidase (cys-gly), encoded by PAS_chr2-2_0159.
- H2O + Cys-Gly → Glycine + L-Cysteine in the cytoplasm. alanyl aminopeptidase (cys-gly), encoded by PAS_chr1-1_0111.
- H2O + Cys-Gly → Glycine + L-Cysteine in the cytoplasm. alanyl aminopeptidase (cys-gly), encoded by PAS_chr1-4_0468.
- H2O + Cys-Gly → Glycine + L-Cysteine in the cytoplasm. alanyl aminopeptidase (cys-gly), encoded by PAS_chr2-1_0652.
- H2O + Cys-Gly → Glycine + L-Cysteine in the cytoplasm. alanyl aminopeptidase (cys-gly), encoded by PAS_chr2-2_0380.
- Reduced glutathione + Methylglyoxal → (R)-S-Lactoylglutathione in the cytoplasm. lactoylglutathione lyase, encoded by PAS_chr4_0842.
- H2O + (R)-S-Lactoylglutathione → H+ + Reduced glutathione + D-Lactate in the cytoplasm. hydroxyacylglutathione hydrolase, encoded by PAS_chr3_0783.
- H+ + NADPH + Oxidized glutathione → NADP + 2 Reduced glutathione in the cytoplasm. glutathione oxidoreductase, encoded by PAS_chr2-1_0060.
- H+ + NADPH + Oxidized glutathione → NADP + 2 Reduced glutathione in the cytoplasm. glutathione oxidoreductase, encoded by PAS_chr4_0840.
- H+ + NADPH + Oxidized glutathione → NADP + 2 Reduced glutathione in the cytoplasm. glutathione oxidoreductase, encoded by PAS_chr3_1011.
- H2O + 5,10-Methylenetetrahydrofolate + 3-Methyl-2-oxobutanoate → Tetrahydrofolate + 2-Dehydropantoate in the cytoplasm. 3-methyl-2-oxobutanoate hydroxymethyltransferase, encoded by PAS_chr3_1012.
- H+ + NADPH + 2-Dehydropantoate → NADP + (R)-Pantoate in the cytoplasm. 2-dehydropantoate 2-reductase, encoded by PAS_chr4_0968.
- NADP + 5,10-Methylenetetrahydrofolate → NADPH + 5,10-Methenyltetrahydrofolate in the cytoplasm. methylenetetrahydrofolate dehydrogenase (NADP), encoded by PAS_chr1-3_0220.
- NADPH + 5,10-Methenyltetrahydrofolate → NADP + 5,10-Methylenetetrahydrofolate in the cytoplasm. methylenetetrahydrofolate dehydrogenase (NADP), encoded by PAS_chr1-3_0220.
- NAD+ + 5,10-Methylenetetrahydrofolate → NADH + 5,10-Methenyltetrahydrofolate in the cytoplasm. methylenetetrahydrofolate dehydrogenase (NAD), encoded by PAS_chr1-3_0220.
- H+ + NADPH + 5,10-Methylenetetrahydrofolate → NADP + 5-Methyltetrahydrofolate in the cytoplasm. 5,10-methylenetetrahydrofolatereductase (NADPH), encoded by PAS_chr2-2_0145.
- L-Homocysteine + 5-Methyltetrahydrofolate → L-Methionine + Tetrahydrofolate in the cytoplasm. methionine synthase, encoded by PAS_chr4_0664.
- H+ + NADPH + 5,10-Methylenetetrahydrofolate → NADP + 5-Methyltetrahydrofolate in the cytoplasm. 5,10-methylenetetrahydrofolatereductase (NADPH), encoded by PAS_chr2-2_0182.
- O-Acetyl-L-serine + Hydrogen sulfide → H+ + Acetate + L-Cysteine in the cytoplasm. cysteine synthase, encoded by PAS_chr1-3_0273.
- 3 H2O + 3 NADP + Hydrogen sulfide → 5 H+ + 3 NADPH + Sulfite in the cytoplasm. sulfite reductase (NADPH2), encoded by PAS_chr4_0369.
- 3 H2O + 3 NADP + Hydrogen sulfide → 5 H+ + 3 NADPH + Sulfite in the cytoplasm. sulfite reductase (NADPH2), encoded by PAS_chr3_1084.
- 2-Oxoglutarate + Oxygen + Taurine → H+ + CO2 + Succinate + Sulfite + Aminoacetaldehyde in the cytoplasm. Taurine dioxygenase, encoded by PAS_c034_0014.
- H+ + 3-Sulfino-L-alanine → CO2 + Hypotaurine in the cytoplasm. 3-Sulfino-L-alanine carboxy-lyase, encoded by PAS_chr2-1_0343.
- H2O + L-Glutamine + ATP + UTP → 2 H+ + Phosphate + L-Glutamate + ADP + CTP in the cytoplasm. CTP synthase (glutamine), encoded by PAS_chr4_0994.
- ADP + CTP → ATP + CDP in the cytoplasm. nucleoside-diphosphate kinase (ATP:CDP), encoded by PAS_chr2-2_0059.
- CDP + Reduced thioredoxin → H2O + dCDP + Oxidized thioredoxin in the cytoplasm. ribonucleoside-diphosphate reductase (CDP), encoded by PAS_chr1-1_0282 and PAS_chr4_0197.
- H+ + CTP + Ethanolamine phosphate → Diphosphate + CDP-ethanolamine in the cytoplasm. phosphoethanolamine cytidyltransferase, encoded by PAS_chr4_0408.
- 1,2-Diacylglycerol, yeast-specific + CDP-ethanolamine → H+ + CMP + phosphatidylethanolamine, yeast-specific in the cytoplasm. Ethanolaminephosphotransferase, yeast-specific, encoded by PAS_chr2-2_0357.
- H2O + phosphatidylethanolamine, yeast-specific → H+ + Average fatty acid + 1-Acyl-sn-glycero-3-phosphoethanolamine in the cytoplasm. Phosphlipase A (phosphatidylethanolamine), encoded by PAS_chr4_0153.
- H2O + 1-Acyl-sn-glycero-3-phosphoethanolamine → H+ + Average fatty acid + sn-glycero-3-Phosphoethanolamine in the cytoplasm. Lysophospholipase L (acyl-glycerophosphoethanolamine), encoded by PAS_chr4_0153.
- H2O + sn-glycero-3-Phosphoethanolamine → H+ + Glycerol 3-phosphate + Ethanolamine in the cytoplasm. Glycerophosphodiester phosphodiesterase (Glycerophosphoethanolamine), encoded by PAS_chr3_0305.
- ATP + Ethanolamine → H+ + ADP + Ethanolamine phosphate in the cytoplasm. Ethanolamine kinase, encoded by PAS_chr1-4_0390.
- H2O + Ethanolamine phosphate → Phosphate + Ammonium + Acetaldehyde in the cytoplasm. ethanolamine-phosphate phosphate-lyase, no gene assigned.
- H2O + 1-Acyl-sn-glycero-3-phosphoethanolamine → H+ + Average fatty acid + sn-glycero-3-Phosphoethanolamine in the cytoplasm. Lysophospholipase L (acyl-glycerophosphoethanolamine), encoded by PAS_chr1-1_0009.
- Average acyl-CoA + 1-Acyl-sn-glycero-3-phosphoethanolamine → CoA + phosphatidylethanolamine, yeast-specific in the cytoplasm. Acyl-CoA:1-acyl-sn-glycero-3-phosphoethanolamine O-acyltransferase, encoded by PAS_chr3_0271.
- H2O + phosphatidylethanolamine, yeast-specific → H+ + Phosphatidate, yeast-specific + Ethanolamine in the cytoplasm. Phosphatidylethanolamine phosphatidohydrolase, encoded by PAS_chr3_0646.
- H2O + Phosphatidate, yeast-specific → Phosphate + 1,2-Diacylglycerol, yeast-specific in the cytoplasm. diacylglycerol pyrophosphate phosphatase, yeast-specific, encoded by PAS_chr3_0198.
- Average acyl-CoA + 1,2-Diacylglycerol, yeast-specific → CoA + triglyceride, yeast-specific in the cytoplasm. triglycerol synthesis, encoded by PAS_chr2-1_0694.
- H2O + triglyceride, yeast-specific → H+ + 1,2-Diacylglycerol, yeast-specific + Average fatty acid in the cytoplasm. Triacylglycerol lipase, yeast-specific, encoded by PAS_chr2-1_0694.
- Average acyl-CoA + 1,2-Diacylglycerol, yeast-specific → CoA + triglyceride, yeast-specific in the cytoplasm. triglycerol synthesis, encoded by PAS_chr3_0218.
- H2O + triglyceride, yeast-specific → H+ + 1,2-Diacylglycerol, yeast-specific + Average fatty acid in the cytoplasm. Triacylglycerol lipase, yeast-specific, encoded by PAS_chr3_0218.
- Average acyl-CoA + 1,2-Diacylglycerol, yeast-specific → CoA + triglyceride, yeast-specific in the cytoplasm. triglycerol synthesis, encoded by PAS_chr3_0467.
- H2O + triglyceride, yeast-specific → H+ + 1,2-Diacylglycerol, yeast-specific + Average fatty acid in the cytoplasm. Triacylglycerol lipase, yeast-specific, encoded by PAS_chr3_0467.
- H2O + triglyceride, yeast-specific → H+ + 1,2-Diacylglycerol, yeast-specific + Average fatty acid in the cytoplasm. Triacylglycerol lipase, yeast-specific, encoded by PAS_chr2-1_0466.
- H2O + triglyceride, yeast-specific → H+ + 1,2-Diacylglycerol, yeast-specific + Average fatty acid in the cytoplasm. Triacylglycerol lipase, yeast-specific, encoded by PAS_chr2-1_0279.
- H2O + triglyceride, yeast-specific → H+ + 1,2-Diacylglycerol, yeast-specific + Average fatty acid in the cytoplasm. Triacylglycerol lipase, yeast-specific, encoded by PAS_chr2-1_0794.
- H2O + Phosphatidate, yeast-specific → Phosphate + 1,2-Diacylglycerol, yeast-specific in the cytoplasm. diacylglycerol pyrophosphate phosphatase, yeast-specific, encoded by PAS_chr3_0512.
- H+ + CTP + Phosphatidate, yeast-specific → Diphosphate + CDP-diacylglycerol in the cytoplasm. CDP-Diacylglycerol synthetase, yeast-specific, encoded by PAS_chr2-2_0044.
- myo-Inositol + CDP-diacylglycerol → H+ + CMP + phosphatidyl-1D-myo-inositol, yeast-specific in the cytoplasm. phosphatidylinositol synthase, yeast-specific, encoded by PAS_chr2-1_0695.
- UDP-N-acetyl-D-glucosamine + phosphatidyl-1D-myo-inositol, yeast-specific → H+ + UDP + 6-(N-acetyl-alpha-D-glucosaminyl)-1-phosphatidyl-1D-myo-inositol in the cytoplasm. N-Acetyle-Glucoseamine-transferase, no gene assigned.
- H2O + 6-(N-acetyl-alpha-D-glucosaminyl)-1-phosphatidyl-1D-myo-inositol → H+ + Acetate + 6-(alpha-D-glucosaminyl)-1-phosphatidyl-1D-myo-inositol in the cytoplasm. GPI-anchor assembly, step 2, no gene assigned.
- Ceramide-1 (Sphinganine:n-C16:0) + phosphatidyl-1D-myo-inositol, yeast-specific → 1,2-Diacylglycerol, yeast-specific + Inositol phosphorylceramide, ceramide-1 (16C), yeast-specific in the cytoplasm. Inositol phosphorylceramide synthase (ceramide-1, 16C), yeast-specific, encoded by PAS_chr2-2_0330.
- H2O + Inositol phosphorylceramide, ceramide-1 (16C), yeast-specific → H+ + 1D-myo-Inositol 1-phosphate + Ceramide-1 (Sphinganine:n-C16:0) in the cytoplasm. inositol phosphorylceramide, ceramide-1 (16C) phospholipase C, encoded by PAS_chr4_0866.
- H2O + Ceramide-1 (Sphinganine:n-C16:0) → Hexadecanoate + Sphinganine in the cytoplasm. Ceramidase (cer1_16), encoded by PAS_chr2-2_0252.
- ATP + CoA + Hexadecanoate → Diphosphate + AMP + Palmitoyl-CoA in the cytoplasm. fatty-acid--CoA ligase (hexadecanoate), encoded by PAS_chr2-1_0785.
- Palmitoyl-CoA + Sphinganine → H+ + CoA + Ceramide-1 (Sphinganine:n-C16:0) in the cytoplasm. Ceramide-1 synthase (16C), encoded by PAS_chr2-2_0193.
- H2O + Ceramide-1 (Sphinganine:n-C16:0) → Hexadecanoate + Sphinganine in the cytoplasm. Ceramidase (cer1_16), encoded by PAS_c034_0025.
- ATP + CoA + Hexadecanoate → Diphosphate + AMP + Palmitoyl-CoA in the cytoplasm. fatty-acid--CoA ligase (hexadecanoate), encoded by PAS_chr4_0352.
- H+ + Oxygen + NADPH + Palmitoyl-CoA → 2 H2O + NADP + Hexadecenoyl-CoA in the cytoplasm. Palmitoyl-CoA desaturase (n-C16:0CoA -> n-C16:1CoA), encoded by PAS_chr2-1_0072.
- H2O + Palmitoyl-CoA → H+ + CoA + Hexadecanoate in the cytoplasm. fatty-acid-CoA thioesterase (hexadecanoate), encoded by PAS_chr2-2_0107.
- ATP + CoA + Hexadecanoate → Diphosphate + AMP + Palmitoyl-CoA in the cytoplasm. fatty-acid--CoA ligase (hexadecanoate), encoded by PAS_chr1-4_0080.
- H+ + L-Serine + Palmitoyl-CoA → CO2 + CoA + 3-Dehydrosphinganine in the cytoplasm. serine C-palmitoyltransferase, encoded by PAS_FragB_0040 and PAS_chr3_0733.
- H+ + NADPH + 3-Dehydrosphinganine → NADP + Sphinganine in the cytoplasm. 3-Dehydrosphinganine reductase, encoded by PAS_chr1-4_0149.
- Stearoyl-CoA + Sphinganine → H+ + CoA + Ceramide-1 (Sphinganine:n-C18:0) in the cytoplasm. Ceramide-1 synthase (18C), encoded by PAS_chr2-2_0193.
- 0.05979 Ceramide-1 (Sphinganine:n-C18:0) + 0.03923 Ceramide-1 (Sphinganine:n-C16:1) + 0.15172 Ceramide-1 (Sphinganine:n-C18:1) + 0.01136 Ceramide-2' (Sphinganine:n-C16:1OH) + 0.12008 Ceramide-2' (Sphinganine:n-C18:1OH) + 0.03913 Ceramide-2' (Sphinganine:n-C18:2OH) + 0.05362 Phytoceramide(C18:C24) + 0.01888 Phytoceramide(C18:C26) + 0.02215 Ceramide-1 (Sphinganine:n-C16:2) + 0.06015 Ceramide-1 (Sphinganine:n-C18:2) + 0.27266 Ceramide-3 (Phytosphingosine:n-C24:0OH) + 0.15123 Ceramide-3 (Phytosphingosine:n-C26:0OH) → Average ceramide in the cytoplasm. Average ceramide, no gene assigned.
- 0.0508 Average ceramide + 0.2203 Average glucosylceramide + 0.243 Average Inositol phosphorylceramide + 0.243 Average mannose-(inositol-P)2-ceramide + 0.243 average mannose-inositol phosphorylceramide → Sphingolipids in the cytoplasm. Sphingolipid composition, no gene assigned.
- H2O + Ceramide-1 (Sphinganine:n-C18:0) → octadecanoate + Sphinganine in the cytoplasm. Ceramidase (cer1_18), encoded by PAS_chr2-2_0252.
- ATP + CoA + octadecanoate → Diphosphate + AMP + Stearoyl-CoA in the cytoplasm. fatty-acid--CoA ligase (octadecanoate), encoded by PAS_chr2-1_0785.
- H+ + Oxygen + NADPH + Stearoyl-CoA → 2 H2O + NADP + Octadecenoyl-CoA in the cytoplasm. stearoyl-CoA desaturase (n-C18:0CoA -> n-C18:1CoA), encoded by PAS_chr2-1_0072.
- H+ + Oxygen + NADPH + Octadecenoyl-CoA → 2 H2O + NADP + Octadecynoyl-CoA in the cytoplasm. Octadecenoyl-CoA desaturase (n-C18:1CoA -> n-C18:2CoA), encoded by PAS_chr2-1_0072.
- H+ + Oxygen + NADPH + Octadecynoyl-CoA → 2 H2O + NADP + (9Z,12Z,15Z)-Octadecatrienoyl-CoA in the cytoplasm. Octadecadienoyl-CoA desaturase (n-C18:2CoA -> n-C18:3CoA), encoded by PAS_chr2-1_0072.
- H+ + Oxygen + NADPH + (9Z,12Z,15Z)-Octadecatrienoyl-CoA → 2 H2O + NADP + stearidonyl-CoA in the cytoplasm. Octadecatrienoyl-CoA desaturase (n-C18:2CoA -> n-C18:3CoA), encoded by PAS_chr4_0052.
- H+ + Oxygen + NADPH + (9Z,12Z,15Z)-Octadecatrienoyl-CoA → 2 H2O + NADP + stearidonyl-CoA in the cytoplasm. Octadecatrienoyl-CoA desaturase (n-C18:2CoA -> n-C18:3CoA), encoded by PAS_chr4_0743.
- H2O + Stearoyl-CoA → H+ + CoA + octadecanoate in the cytoplasm. fatty-acid-CoA thioesterase (octadecanoate), encoded by PAS_chr2-2_0107.
- ATP + CoA + octadecanoate → Diphosphate + AMP + Stearoyl-CoA in the cytoplasm. fatty-acid--CoA ligase (octadecanoate), encoded by PAS_chr4_0352.
- 2 H+ + Oxygen + 2 Ferrocytochrome b5 + Stearoyl-CoA → 2 H2O + 2 Ferricytochrome b5 + Octadecenoyl-CoA in the cytoplasm. steroyl-CoA,hydrogen-donor:oxygen oxidoreductase, encoded by PAS_chr4_0259.
- NADH + 2 Ferricytochrome b5 → H+ + NAD+ + 2 Ferrocytochrome b5 in the cytoplasm. NADH:ferricytochrome-b5 oxidoreductase, encoded by PAS_chr4_0149.
- 2 H+ + Oxygen + 2 Ferrocytochrome b5 + Stearoyl-CoA → 2 H2O + 2 Ferricytochrome b5 + Octadecenoyl-CoA in the cytoplasm. steroyl-CoA,hydrogen-donor:oxygen oxidoreductase, encoded by PAS_chr2-1_0072.
- NADH + 2 Ferricytochrome b5 → H+ + NAD+ + 2 Ferrocytochrome b5 in the cytoplasm. NADH:ferricytochrome-b5 oxidoreductase, encoded by PAS_chr2-1_0199.
- Malonyl-CoA + Stearoyl-CoA → CO2 + CoA + 3-oxoicosanoyl-CoA in the cytoplasm. Stearoyl-CoA:malonyl-CoA C-acyltransferase, encoded by PAS_chr3_0602.
- H+ + NADPH + 3-oxoicosanoyl-CoA → NADP + 3-Hydroxyeicosanoyl-CoA in the cytoplasm. 3-Eicosanoyl-CoA reductase, encoded by PAS_chr4_0368.
- 3-Hydroxyeicosanoyl-CoA → H2O + trans-Eicosa-2-enoyl-CoA in the cytoplasm. 3-Hydroxyeicosanoyl-CoA dehydrogenase, encoded by PAS_chr3_0222.
- H+ + NADPH + trans-Eicosa-2-enoyl-CoA → NADP + Eicosanoyl-CoA in the cytoplasm. (2E)-Eicosanoyl-CoA reductase, encoded by PAS_chr4_0780.
- Malonyl-CoA + Eicosanoyl-CoA → CO2 + CoA + 3-oxodocosanoyl-CoA in the cytoplasm. Eicosanoyl-CoA:malonyl-CoA C-acyltransferase, encoded by PAS_chr3_0602.
- H+ + NADPH + 3-oxodocosanoyl-CoA → NADP + 3-Hydroxydocosanoyl-CoA in the cytoplasm. 3-Docosanoyl-CoA reductase, encoded by PAS_chr4_0368.
- 3-Hydroxydocosanoyl-CoA → H2O + trans-Docosa-2-enoyl-CoA in the cytoplasm. 3-Hydroxydocosanoyl-CoA dehydrogenase, encoded by PAS_chr3_0222.
- H+ + NADPH + trans-Docosa-2-enoyl-CoA → NADP + Docosanoyl-CoA in the cytoplasm. (2E)-Docosanoyl-CoA reductase, encoded by PAS_chr4_0780.
- Malonyl-CoA + Docosanoyl-CoA → CO2 + CoA + 3-oxotetracosanoyl-CoA in the cytoplasm. Docosanoyl-CoA:malonyl-CoA C-acyltransferase, encoded by PAS_chr3_0602.
- H+ + NADPH + 3-oxotetracosanoyl-CoA → NADP + 3-Hydroxytetracosanoyl-CoA in the cytoplasm. 3-tetracosanoyl-CoA reductase, encoded by PAS_chr4_0368.
- 3-Hydroxytetracosanoyl-CoA → H2O + trans-Tetracosa-2-enoyl-CoA in the cytoplasm. 3-Hydroxytetracosanoyl-CoA dehydrogenase, encoded by PAS_chr3_0222.
- H+ + NADPH + trans-Tetracosa-2-enoyl-CoA → NADP + Tetracosanoyl-CoA in the cytoplasm. (2E)-tetracosanoyl-CoA reductase, encoded by PAS_chr4_0780.
- Sphinganine + Tetracosanoyl-CoA → H+ + CoA + Ceramide-1 (Sphinganine:n-C24:0) in the cytoplasm. Ceramide-1 synthase (24C), encoded by PAS_chr1-1_0358.
- H2O + Ceramide-1 (Sphinganine:n-C24:0) → Sphinganine + tetracosanoate in the cytoplasm. Ceramidase (cer1_24), encoded by PAS_chr2-2_0252.
- Sphinganine + Tetracosanoyl-CoA → H+ + CoA + Ceramide-1 (Sphinganine:n-C24:0) in the cytoplasm. Ceramide-1 synthase (24C), encoded by PAS_chr2-2_0193.
- H2O + Ceramide-1 (Sphinganine:n-C24:0) → Sphinganine + tetracosanoate in the cytoplasm. Ceramidase (cer1_24), encoded by PAS_c034_0025.
- Sphinganine + Hexacosanoyl-CoA → H+ + CoA + Ceramide-1 (Sphinganine:n-C26:0) in the cytoplasm. Ceramide-1 synthase (26C), encoded by PAS_chr1-1_0358.
- H2O + Ceramide-1 (Sphinganine:n-C26:0) → Sphinganine + hexacosanoate in the cytoplasm. Ceramidase (cer1_26), encoded by PAS_chr2-2_0252.
- ATP + CoA + hexacosanoate → Diphosphate + AMP + Hexacosanoyl-CoA in the cytoplasm. fatty-acid--CoA ligase (n-C26:0), encoded by PAS_chr2-1_0785.
- Sphinganine + Hexacosanoyl-CoA → H+ + CoA + Ceramide-1 (Sphinganine:n-C26:0) in the cytoplasm. Ceramide-1 synthase (26C), encoded by PAS_chr2-2_0193.
- H2O + Ceramide-1 (Sphinganine:n-C26:0) → Sphinganine + hexacosanoate in the cytoplasm. Ceramidase (cer1_26), encoded by PAS_c034_0025.
- ATP + CoA + hexacosanoate → Diphosphate + AMP + Hexacosanoyl-CoA in the cytoplasm. fatty-acid--CoA ligase (n-C26:0), encoded by PAS_chr4_0352.
- Hexacosanoyl-CoA + Phytosphingosine → H+ + CoA + Phytoceramide(C18:C26) in the cytoplasm. Ceramide-2 synthase (26C), encoded by PAS_chr1-1_0358.
- H+ + Oxygen + NADPH + Phytoceramide(C18:C26) → H2O + NADP + Ceramide-3 (Phytosphingosine:n-C26:0OH) in the cytoplasm. Ceramide-3 synthase (26C), encoded by PAS_chr3_0535.
- H+ + Oxygen + NADPH + Ceramide-3 (Phytosphingosine:n-C26:0OH) → H2O + NADP + Ceramide-4 (Phytosphingosine:n-C26:0:2OH) in the cytoplasm. Ceramide-4 synthase (26C), encoded by PAS_chr3_0535.
- phosphatidyl-1D-myo-inositol, yeast-specific + Ceramide-4 (Phytosphingosine:n-C26:0:2OH) → 1,2-Diacylglycerol, yeast-specific + Inositol phosphorylceramide, ceramide-4 (26C), yeast-specific in the cytoplasm. Inositol phosphoryceramide synthase (ceramide-4, 26C), yeast-specific, encoded by PAS_chr2-2_0330.
- 0.0995 Inositol phosphorylceramide, ceramide-1 (18C), yeast-specific + 0.017 Inositol phosphorylceramide, ceramide-2 (24C), yeast-specific + 0.0137 Inositol phosphorylceramide, ceramide-2 (26C), yeast-specific + 0.4296 Inositol phosphorylceramide, ceramide-3 (24C), yeast-specific + 0.3691 Inositol phosphorylceramide, ceramide-3 (26C), yeast-specific + 0.0364 Inositol phosphorylceramide, ceramide-4 (24C), yeast-specific + 0.0347 Inositol phosphorylceramide, ceramide-4 (26C), yeast-specific → Average Inositol phosphorylceramide in the cytoplasm. Average inositol phosphorylceramide, no gene assigned.
- H2O + Inositol phosphorylceramide, ceramide-4 (26C), yeast-specific → H+ + 1D-myo-Inositol 1-phosphate + Ceramide-4 (Phytosphingosine:n-C26:0:2OH) in the cytoplasm. inositol phosphorylceramide, ceramide-4 (26C) phospholipase C, encoded by PAS_chr4_0866.
- H2O + 1D-myo-Inositol 1-phosphate → Phosphate + myo-Inositol in the cytoplasm. myo-inositol 1-phosphatase, encoded by PAS_chr4_0730.
- ATP + myo-Inositol → H+ + ADP + 1D-myo-Inositol 1-phosphate in the cytoplasm. ATP:myo-inositol 1-phosphotransferase, no gene assigned.
- Phosphate + myo-Inositol → H2O + myo-Inositol 4-phosphate in the cytoplasm. myo-inositol 4-phosphatase, encoded by PAS_chr2-1_0178.
- Phosphate + myo-Inositol 4-phosphate → H2O + 1D-myo-Inositol 1,4-bisphosphate in the cytoplasm. inositol-1,4-bisphosphate 1-phosphatase, encoded by PAS_chr2-1_0178.
- H2O + 1D-myo-Inositol 1,4-bisphosphate → Phosphate + myo-Inositol 4-phosphate in the cytoplasm. inositol-1,4-bisphosphate 1-phosphatase, encoded by PAS_chr2-1_0178.
- Phosphate + myo-Inositol 4-phosphate → H2O + 1D-myo-Inositol 1,4-bisphosphate in the cytoplasm. inositol-1,4-bisphosphate 1-phosphatase, encoded by PAS_chr2-1_0178.
- H2O + 1D-myo-Inositol 1,4-bisphosphate → Phosphate + myo-Inositol 4-phosphate in the cytoplasm. inositol-1,4-bisphosphate 1-phosphatase, encoded by PAS_chr2-1_0178.
- Phosphate + myo-Inositol 4-phosphate → H2O + 1D-myo-Inositol 1,4-bisphosphate in the cytoplasm. inositol-1,4-bisphosphate 1-phosphatase, encoded by PAS_chr2-1_0424.
- H2O + 1D-myo-Inositol 1,4-bisphosphate → Phosphate + myo-Inositol 4-phosphate in the cytoplasm. inositol-1,4-bisphosphate 1-phosphatase, encoded by PAS_chr2-1_0424.
- Phosphate + myo-Inositol 4-phosphate → H2O + 1D-myo-Inositol 1,4-bisphosphate in the cytoplasm. inositol-1,4-bisphosphate 1-phosphatase, encoded by PAS_chr3_0281.
- H2O + 1D-myo-Inositol 1,4-bisphosphate → Phosphate + myo-Inositol 4-phosphate in the cytoplasm. inositol-1,4-bisphosphate 1-phosphatase, encoded by PAS_chr3_0281.
- H2O + myo-Inositol 4-phosphate → Phosphate + myo-Inositol in the cytoplasm. myo-inositol 4-phosphatase, encoded by PAS_chr2-1_0178.
- Phosphate + myo-Inositol → H2O + myo-Inositol 4-phosphate in the cytoplasm. myo-inositol 4-phosphatase, encoded by PAS_chr2-1_0178.
- H2O + myo-Inositol 4-phosphate → Phosphate + myo-Inositol in the cytoplasm. myo-inositol 4-phosphatase, encoded by PAS_chr2-1_0178.
- Phosphate + myo-Inositol → H2O + myo-Inositol 4-phosphate in the cytoplasm. myo-inositol 4-phosphatase, encoded by PAS_chr2-1_0424.
- H2O + myo-Inositol 4-phosphate → Phosphate + myo-Inositol in the cytoplasm. myo-inositol 4-phosphatase, encoded by PAS_chr2-1_0424.
- GDP-D-mannose + Inositol phosphorylceramide, ceramide-4 (26C), yeast-specific → H+ + GDP + mannose-inositol phosphorylceramide, ceramide-4 (26C), yeast-specific in the cytoplasm. mannose-inositol phosphorylceramide synthase (ceramide-4, 26C), yeast-specific, encoded by PAS_chr1-3_0218.
- 0.5798 mannose-inositol phosphorylceramide, ceramide-3 (24C), yeast-specific + 0.3617 mannose-inositol phosphorylceramide, ceramide-3 (26C) + 0.0354 mannose-inositol phosphorylceramide, ceramide-4 (24C), yeast-specific + 0.0231 mannose-inositol phosphorylceramide, ceramide-4 (26C), yeast-specific → average mannose-inositol phosphorylceramide in the cytoplasm. Average mannose-inositol phosphorylceramide, no gene assigned.
- phosphatidyl-1D-myo-inositol, yeast-specific + mannose-inositol phosphorylceramide, ceramide-4 (26C), yeast-specific → 1,2-Diacylglycerol, yeast-specific + mannose-(inositol-P)2-ceramide, ceramide-4 (26C), yeast-specific in the cytoplasm. mannose-(inositol-P)2-ceramide synthase (ceramide-4, 26C), yeast-specific, encoded by PAS_chr3_0735.
- H2O + mannose-(inositol-P)2-ceramide, ceramide-4 (26C), yeast-specific → H+ + Ceramide-4 (Phytosphingosine:n-C26:0:2OH) + Mannose-(inositol-P)2 in the cytoplasm. Mannose-(inositol-P)2-ceramide, ceramide-4 (26C) phospholipase C, encoded by PAS_chr4_0866.
- H2O + mannose-inositol phosphorylceramide, ceramide-4 (26C), yeast-specific → H+ + Ceramide-4 (Phytosphingosine:n-C26:0:2OH) + mannose-1D-myo-Inositol 1-phosphate in the cytoplasm. Mannose-inositol phosphorylceramide, ceramide-4 (26C) phospholipase C, encoded by PAS_chr4_0866.
- phosphatidyl-1D-myo-inositol, yeast-specific + Ceramide-3 (Phytosphingosine:n-C26:0OH) → 1,2-Diacylglycerol, yeast-specific + Inositol phosphorylceramide, ceramide-3 (26C), yeast-specific in the cytoplasm. Inositol phosphorylceramide synthase (ceramide-3, 26C), yeast-specific, encoded by PAS_chr2-2_0330.
- GDP-D-mannose + Inositol phosphorylceramide, ceramide-3 (26C), yeast-specific → H+ + GDP + mannose-inositol phosphorylceramide, ceramide-3 (26C) in the cytoplasm. mannose-inositol phosphorylceramide synthase (ceramide-3, 26C), yeast-specific, encoded by PAS_chr1-3_0218.
- phosphatidyl-1D-myo-inositol, yeast-specific + mannose-inositol phosphorylceramide, ceramide-3 (26C) → 1,2-Diacylglycerol, yeast-specific + mannose-(inositol-P)2-ceramide, ceramide-3 (26C), yeast-specific in the cytoplasm. mannose-(inositol-P)2-ceramide synthase (ceramide-3, 26C), yeast-specific, encoded by PAS_chr3_0735.
- 0.5881 mannose-(inositol-P)2-ceramide, ceramide-3 (24C), yeast-specific + 0.4012 mannose-(inositol-P)2-ceramide, ceramide-3 (26C), yeast-specific + 0.0107 mannose-(inositol-P)2-ceramide, ceramide-4 (24C), yeast-specific → Average mannose-(inositol-P)2-ceramide in the cytoplasm. Average mannose-(inositol-P)2-ceramide, no gene assigned.
- H2O + mannose-(inositol-P)2-ceramide, ceramide-3 (26C), yeast-specific → H+ + Ceramide-3 (Phytosphingosine:n-C26:0OH) + Mannose-(inositol-P)2 in the cytoplasm. Mannose-(inositol-P)2-ceramide, ceramide-3 (26C) phospholipase C, encoded by PAS_chr4_0866.
- H2O + mannose-inositol phosphorylceramide, ceramide-3 (26C) → H+ + Ceramide-3 (Phytosphingosine:n-C26:0OH) + mannose-1D-myo-Inositol 1-phosphate in the cytoplasm. Mannose-inositol phosphorylceramide, ceramide-3 (26C) phospholipase C, encoded by PAS_chr4_0866.
- H2O + Inositol phosphorylceramide, ceramide-3 (26C), yeast-specific → H+ + 1D-myo-Inositol 1-phosphate + Ceramide-3 (Phytosphingosine:n-C26:0OH) in the cytoplasm. inositol phosphorylceramide, ceramide-3 (26C) phospholipase C, encoded by PAS_chr4_0866.
- phosphatidyl-1D-myo-inositol, yeast-specific + Phytoceramide(C18:C26) → 1,2-Diacylglycerol, yeast-specific + Inositol phosphorylceramide, ceramide-2 (26C), yeast-specific in the cytoplasm. Inositol phosphoryceramide synthase (ceramide-2, 26C), yeast-specific, encoded by PAS_chr2-2_0330.
- GDP-D-mannose + Inositol phosphorylceramide, ceramide-2 (26C), yeast-specific → H+ + GDP + mannose-inositol phosphorylceramide, ceramide-2 (26C), yeast-specific in the cytoplasm. mannose-inositol phosphorylceramide synthase (ceramide-2, 26C), yeast-specific, encoded by PAS_chr1-3_0218.
- phosphatidyl-1D-myo-inositol, yeast-specific + mannose-inositol phosphorylceramide, ceramide-2 (26C), yeast-specific → 1,2-Diacylglycerol, yeast-specific + mannose-(inositol-P)2-ceramide, ceramide-2 (26C), yeast-specific in the cytoplasm. mannose-(inositol-P)2-ceramide synthase (ceramide-2, 24C), yeast-specific, encoded by PAS_chr3_0735.
- H2O + mannose-(inositol-P)2-ceramide, ceramide-2 (26C), yeast-specific → H+ + Phytoceramide(C18:C26) + Mannose-(inositol-P)2 in the cytoplasm. Mannose-(inositol-P)2-ceramide, ceramide-2 (26C) phospholipase C, encoded by PAS_chr4_0866.
- H2O + Phytoceramide(C18:C26) → hexacosanoate + Phytosphingosine in the cytoplasm. Ceramidase (cer2_26), encoded by PAS_chr2-2_0252.
- ATP + CoA + hexacosanoate → Diphosphate + AMP + Hexacosanoyl-CoA in the cytoplasm. fatty-acid--CoA ligase (n-C26:0), encoded by PAS_chr1-4_0080.
- Hexacosanoyl-CoA + Phytosphingosine → H+ + CoA + Phytoceramide(C18:C26) in the cytoplasm. Ceramide-2 synthase (26C), encoded by PAS_chr2-2_0193.
- H2O + Phytoceramide(C18:C26) → hexacosanoate + Phytosphingosine in the cytoplasm. Ceramidase (cer2_26), encoded by PAS_c034_0025.
- Tetracosanoyl-CoA + Phytosphingosine → H+ + CoA + Phytoceramide(C18:C24) in the cytoplasm. Ceramide-2 synthase (24C), encoded by PAS_chr1-1_0358.
- H+ + Oxygen + NADPH + Phytoceramide(C18:C24) → H2O + NADP + Ceramide-3 (Phytosphingosine:n-C24:0OH) in the cytoplasm. Ceramide-3 synthase (24C), encoded by PAS_chr3_0535.
- H+ + Oxygen + NADPH + Ceramide-3 (Phytosphingosine:n-C24:0OH) → H2O + NADP + Ceramide-4 (Phytosphingosine:n-C24:0:2OH) in the cytoplasm. Ceramide-4 synthase (24C), encoded by PAS_chr3_0535.
- phosphatidyl-1D-myo-inositol, yeast-specific + Ceramide-4 (Phytosphingosine:n-C24:0:2OH) → 1,2-Diacylglycerol, yeast-specific + Inositol phosphorylceramide, ceramide-4 (24C), yeast-specific in the cytoplasm. Inositol phosphorylceramide synthase (ceramide-4, 24C), yeast-specific, encoded by PAS_chr2-2_0330.
- H2O + Inositol phosphorylceramide, ceramide-4 (24C), yeast-specific → H+ + 1D-myo-Inositol 1-phosphate + Ceramide-4 (Phytosphingosine:n-C24:0:2OH) in the cytoplasm. inositol phosphorylceramide, ceramide-4 (24C) phospholipase C, encoded by PAS_chr4_0866.
- GDP-D-mannose + Inositol phosphorylceramide, ceramide-4 (24C), yeast-specific → H+ + GDP + mannose-inositol phosphorylceramide, ceramide-4 (24C), yeast-specific in the cytoplasm. mannose-inositol phosphorylceramide synthase (ceramide-4, 24C), yeast-specific, encoded by PAS_chr1-3_0218.
- phosphatidyl-1D-myo-inositol, yeast-specific + mannose-inositol phosphorylceramide, ceramide-4 (24C), yeast-specific → 1,2-Diacylglycerol, yeast-specific + mannose-(inositol-P)2-ceramide, ceramide-4 (24C), yeast-specific in the cytoplasm. mannose-(inositol-P)2-ceramide synthase (ceramide-4, 24C), yeast specific, encoded by PAS_chr3_0735.
- H2O + mannose-(inositol-P)2-ceramide, ceramide-4 (24C), yeast-specific → H+ + Ceramide-4 (Phytosphingosine:n-C24:0:2OH) + Mannose-(inositol-P)2 in the cytoplasm. Mannose-(inositol-P)2-ceramide, ceramide-4 (24C) phospholipase C, encoded by PAS_chr4_0866.
- H2O + mannose-inositol phosphorylceramide, ceramide-4 (24C), yeast-specific → H+ + Ceramide-4 (Phytosphingosine:n-C24:0:2OH) + mannose-1D-myo-Inositol 1-phosphate in the cytoplasm. Mannose-inositol phosphorylceramide, ceramide-4 (24C) phospholipase C, encoded by PAS_chr4_0866.
- phosphatidyl-1D-myo-inositol, yeast-specific + Ceramide-3 (Phytosphingosine:n-C24:0OH) → 1,2-Diacylglycerol, yeast-specific + Inositol phosphorylceramide, ceramide-3 (24C), yeast-specific in the cytoplasm. Inositol phosphorylceramide synthase (ceramide-3, 24C), yeast-specific, encoded by PAS_chr2-2_0330.
- GDP-D-mannose + Inositol phosphorylceramide, ceramide-3 (24C), yeast-specific → H+ + GDP + mannose-inositol phosphorylceramide, ceramide-3 (24C), yeast-specific in the cytoplasm. mannose-inositol phosphorylceramide synthase (ceramide-3, 24C), yeast-specific, encoded by PAS_chr1-3_0218.
- phosphatidyl-1D-myo-inositol, yeast-specific + mannose-inositol phosphorylceramide, ceramide-3 (24C), yeast-specific → 1,2-Diacylglycerol, yeast-specific + mannose-(inositol-P)2-ceramide, ceramide-3 (24C), yeast-specific in the cytoplasm. mannose-(inositol-P)2-ceramide synthase (ceramide-3, 24C), yeast specific, encoded by PAS_chr3_0735.
- H2O + mannose-(inositol-P)2-ceramide, ceramide-3 (24C), yeast-specific → H+ + Ceramide-3 (Phytosphingosine:n-C24:0OH) + Mannose-(inositol-P)2 in the cytoplasm. Mannose-(inositol-P)2-ceramide, ceramide-3 (24C) phospholipase C, encoded by PAS_chr4_0866.
- H2O + mannose-inositol phosphorylceramide, ceramide-3 (24C), yeast-specific → H+ + Ceramide-3 (Phytosphingosine:n-C24:0OH) + mannose-1D-myo-Inositol 1-phosphate in the cytoplasm. Mannose-inositol phosphorylceramide, ceramide-3 (24C) phospholipase C, encoded by PAS_chr4_0866.
- H2O + Inositol phosphorylceramide, ceramide-3 (24C), yeast-specific → H+ + 1D-myo-Inositol 1-phosphate + Ceramide-3 (Phytosphingosine:n-C24:0OH) in the cytoplasm. inositol phosphorylceramide, ceramide-3 (24C) phospholipase C, encoded by PAS_chr4_0866.
- phosphatidyl-1D-myo-inositol, yeast-specific + Phytoceramide(C18:C24) → 1,2-Diacylglycerol, yeast-specific + Inositol phosphorylceramide, ceramide-2 (24C), yeast-specific in the cytoplasm. Inositol phosphorylceramide synthase (ceramide-2, 24C), yeast-specific, encoded by PAS_chr2-2_0330.
- GDP-D-mannose + Inositol phosphorylceramide, ceramide-2 (24C), yeast-specific → H+ + GDP + mannose-inositol phosphorylceramide, ceramide-2 (24C), yeast-specific in the cytoplasm. mannose-inositol phosphorylceramide synthase (ceramide-2, 24C), yeast-specific, encoded by PAS_chr1-3_0218.
- phosphatidyl-1D-myo-inositol, yeast-specific + mannose-inositol phosphorylceramide, ceramide-2 (24C), yeast-specific → 1,2-Diacylglycerol, yeast-specific + mannose-(inositol-P)2-ceramide, ceramide-2 (24C), yeast-specific in the cytoplasm. mannose-(inositol-P)2-ceramide synthase (ceramide-2, 26C), yeast specific, encoded by PAS_chr3_0735.
- H2O + mannose-(inositol-P)2-ceramide, ceramide-2 (24C), yeast-specific → H+ + Phytoceramide(C18:C24) + Mannose-(inositol-P)2 in the cytoplasm. Mannose-(inositol-P)2-ceramide, ceramide-2 (24C) phospholipase C, encoded by PAS_chr4_0866.
- H2O + Phytoceramide(C18:C24) → tetracosanoate + Phytosphingosine in the cytoplasm. Ceramidase (cer2_24), encoded by PAS_chr2-2_0252.
- Tetracosanoyl-CoA + Phytosphingosine → H+ + CoA + Phytoceramide(C18:C24) in the cytoplasm. Ceramide-2 synthase (24C), encoded by PAS_chr2-2_0193.
- H2O + Phytoceramide(C18:C24) → tetracosanoate + Phytosphingosine in the cytoplasm. Ceramidase (cer2_24), encoded by PAS_c034_0025.
- ATP + Phytosphingosine → H+ + ADP + Phytosphingosine 1-phosphate in the cytoplasm. sphingolipid long chain base kinase (phytosphingosine), encoded by PAS_chr3_0399.
- Phytosphingosine 1-phosphate → Ethanolamine phosphate + 2-Hydroxy-hexadecanal in the cytoplasm. phytosphingosine phosphate lyase, encoded by PAS_chr4_0598.
- ATP + CoA + tetracosanoate → Diphosphate + AMP + Tetracosanoyl-CoA in the cytoplasm. fatty-acid--CoA ligase, encoded by PAS_chr2-1_0785.
- Malonyl-CoA + Tetracosanoyl-CoA → CO2 + CoA + 3-Oxohexacosyl-CoA in the cytoplasm. tetracosanoyl-CoA:malonyl-CoA C-acyltransferase, encoded by PAS_chr3_0236.
- H+ + NADPH + 3-Oxohexacosyl-CoA → NADP + (S)-3-Hydroxyhexacosyl-CoA in the cytoplasm. 3-hexacosanoyl-CoA reductase, encoded by PAS_chr4_0368.
- (S)-3-Hydroxyhexacosyl-CoA → H2O + trans-hexacosa-2-enoyl-CoA in the cytoplasm. 3-Hydroxyhexacosanoyl-CoA dehydrogenase, encoded by PAS_chr3_0222.
- H+ + NADPH + trans-hexacosa-2-enoyl-CoA → NADP + Hexacosanoyl-CoA in the cytoplasm. (2E)-hexacosanoyl-CoA reductase, encoded by PAS_chr4_0780.
- ATP + CoA + tetracosanoate → Diphosphate + AMP + Tetracosanoyl-CoA in the cytoplasm. fatty-acid--CoA ligase, encoded by PAS_chr4_0352.
- ATP + CoA + tetracosanoate → Diphosphate + AMP + Tetracosanoyl-CoA in the cytoplasm. fatty-acid--CoA ligase, encoded by PAS_chr1-4_0080.
- H2O + mannose-inositol phosphorylceramide, ceramide-2 (24C), yeast-specific → H+ + Phytoceramide(C18:C24) + mannose-1D-myo-Inositol 1-phosphate in the cytoplasm. Mannose-inositol phosphorylceramide, ceramide-2 (24C) phospholipase C, encoded by PAS_chr4_0866.